A KEGG organism pathway
Organism: Enterococcus faecalis 7L76 (Prokaryotes > Bacteria > Bacilli > Enterococcus)
Derived from the reference map by orthology, which does not show that the pathway is active here.

Reaction sequence 1
1) Pyruvate + Thiamin diphosphate => 2-(alpha-Hydroxyethyl)thiamine diphosphate. Pyruvate + Thiamin diphosphate <=> 2-(alpha-Hydroxyethyl)thiamine diphosphate + CO2 (R00014, EC 1.2.4.1). Catalysed by pyruvate dehydrogenase E1 component subunit beta: ENT_07970.
2) 2-(alpha-Hydroxyethyl)thiamine diphosphate + Enzyme N6-(lipoyl)lysine <=> [Dihydrolipoyllysine-residue acetyltransferase] S-acetyldihydrolipoyllysine + Thiamin diphosphate (R03270, EC 1.2.4.1). Catalysed by pyruvate dehydrogenase E1 component subunit beta: ENT_07970.
3) [Dihydrolipoyllysine-residue acetyltransferase] S-acetyldihydrolipoyllysine <=> Acetyl-CoA + Enzyme N6-(dihydrolipoyl)lysine. Acetyl-CoA + Enzyme N6-(dihydrolipoyl)lysine <=> CoA + [Dihydrolipoyllysine-residue acetyltransferase] S-acetyldihydrolipoyllysine (R02569, EC 2.3.1.12). Catalysed by pyruvate dehydrogenase E2 component (dihydrolipoyllysine-residue acetyltransferase): ENT_07980.
- Alternative to steps 1-3: Pyruvate => Acetyl-CoA. Pyruvate + CoA + NAD+ <=> Acetyl-CoA + CO2 + NADH + H+ (R00209, EC 1.2.1.104). Catalysed by pyruvate dehydrogenase E1 component subunit beta: ENT_07970; dihydrolipoyl dehydrogenase: ENT_07990, ENT_10650; pyruvate dehydrogenase E2 component (dihydrolipoyllysine-residue acetyltransferase): ENT_07980. Alternatively: 2 Reduced ferredoxin + Acetyl-CoA + CO2 + 2 H+ <=> 2 Oxidized ferredoxin + Pyruvate + CoA (R01196, EC 1.2.7.1). Catalysed by pyruvate-ferredoxin/flavodoxin oxidoreductase: ENT_14450, ENT_17360. Alternatively: Pyruvate + CoA + Oxidized flavodoxin <=> Acetyl-CoA + CO2 + Reduced flavodoxin (R10866, EC 1.2.8.1). Catalysed by pyruvate-ferredoxin/flavodoxin oxidoreductase: ENT_14450, ENT_17360.
4) Enzyme N6-(dihydrolipoyl)lysine <=> Enzyme N6-(lipoyl)lysine. Enzyme N6-(dihydrolipoyl)lysine + NAD+ <=> Enzyme N6-(lipoyl)lysine + NADH + H+ (R07618, EC 1.8.1.4). Catalysed by dihydrolipoyl dehydrogenase: ENT_07990, ENT_10650.

Compounds on the reference map, across all species
Pyruvate; Acetyl-CoA; 2-Oxoglutarate; Oxaloacetate; Succinate; Thiamin diphosphate; Phosphoenolpyruvate; Succinyl-CoA; Fumarate; (S)-Malate; Citrate; Isocitrate; cis-Aconitate; 2-(alpha-Hydroxyethyl)thiamine diphosphate; Oxalosuccinate; 3-Carboxy-1-hydroxypropyl-ThPP; Enzyme N6-(lipoyl)lysine; Enzyme N6-(dihydrolipoyl)lysine; [Dihydrolipoyllysine-residue succinyltransferase] S-succinyldihydrolipoyllysine; [Dihydrolipoyllysine-residue acetyltransferase] S-acetyldihydrolipoyllysine

Name of this pathway: Citrate cycle (TCA cycle) - Enterococcus faecalis 7L76
KEGG pathway ene00020
Class: Metabolism > Carbohydrate metabolism

The citrate cycle (TCA cycle, Krebs cycle) is an important aerobic pathway for the final steps of the oxidation of carbohydrates and fatty acids. The cycle starts with acetyl-CoA, the activated form of acetate, derived from glycolysis and pyruvate oxidation for carbohydrates and from beta oxidation of fatty acids. The two-carbon acetyl group in acetyl-CoA is transferred to the four-carbon compound of oxaloacetate to form the six-carbon compound of citrate. In a series of reactions two carbons in citrate are oxidized to CO2 and the reaction pathway supplies NADH for use in the oxidative phosphorylation and other metabolic processes. The pathway also supplies important precursor metabolites including 2-oxoglutarate. At the end of the cycle the remaining four-carbon part is transformed back to oxaloacetate. According to the genome sequence data, many organisms seem to lack genes for the full cycle, but contain genes for specific segments.

Modules complete in this genome
- Pyruvate oxidation, pyruvate => acetyl-CoA (M00307)

Related pathways
- Glycolysis / Gluconeogenesis; Ascorbate and aldarate metabolism; Fatty acid biosynthesis; Fatty acid degradation; Oxidative phosphorylation; Arginine biosynthesis; Alanine, aspartate and glutamate metabolism; Valine, leucine and isoleucine degradation; Tyrosine metabolism; D-Amino acid metabolism; Glyoxylate and dicarboxylate metabolism
